One subsystem of Path2Models BMID000000140673, a genome-scale metabolic model of Clostridium botulinum (strain Eklund 17B / Type B): 9 reactions and 3 genes.
The model assigns no subsystems; reactions are grouped by the KEGG pathway of their KEGG reaction, so a group may be only a fragment of its pathway. Arrows are two-way because the pipeline did not curate directions.

1. ATP:pyridoxal 5'-phosphotransferase, EC 2.7.1.35
   H(+) + pyridoxamine 5'-phosphate(1-) + ADP ⇌ ATP + pyridoxaminium(1+)  (intracellular)
   Genes: CLL_A3208 or MetaCyc_GJ4H_3196_MONOMER
   KEGG R02493

2. pyridoxamine-5'-phosphate phosphohydrolase, EC 3.1.3.74
   H2O + pyridoxamine 5'-phosphate(1-) ⇌ pyridoxaminium(1+) + phosphate  (intracellular)
   Genes: CLL_A3208
   KEGG R02494

3. ATP:pyridoxine 5'-phosphotransferase, EC 2.7.1.-, 2.7.1.35
   H(+) + pyridoxine 5'-phosphate(2-) + ADP ⇌ ATP + pyridoxine  (intracellular)
   Genes: CLL_A3208 or MetaCyc_GJ4H_3196_MONOMER
   KEGG R01909

4. pyridoxine-5'-phosphate phosphohydrolase, EC 3.1.3.74
   H2O + pyridoxine 5'-phosphate(2-) ⇌ pyridoxine + phosphate  (intracellular)
   Genes: CLL_A3208
   KEGG R01911

5. O-Phospho-4-hydroxy-L-threonine phospho-lyase (adding water), EC 4.2.3.1
   H2O + 4-(phosphonooxy)-L-threonine ⇌ 4-hydroxy-L-threonine + phosphate  (intracellular)
   Genes: CLL_A2898
   KEGG R05086

6. Pyridoxamine-5'-phosphate:oxygen oxidoreductase (deaminating), EC 1.4.3.5
   H2O + pyridoxamine 5'-phosphate(1-) + dioxygen ⇌ NH4(+) + pyridoxal 5'-phosphate + hydrogen peroxide  (intracellular)
   KEGG R00277

7. ATP:pyridoxal 5'-phosphotransferase, EC 2.7.1.35
   H(+) + pyridoxal 5'-phosphate + ADP ⇌ ATP + pyridoxal  (intracellular)
   Genes: CLL_A3208 or MetaCyc_GJ4H_3196_MONOMER
   KEGG R00174

8. pyridoxal-5'-phosphate phosphohydrolase, EC 3.1.3.74
   pyridoxal + phosphate ⇌ pyridoxal 5'-phosphate + H2O  (intracellular)
   Genes: CLL_A3208
   KEGG R00173

9. Pyridoxine 5-phosphate:oxygen oxidoreductase, EC 1.4.3.5
   dioxygen + pyridoxine 5'-phosphate(2-) ⇌ pyridoxal 5'-phosphate + hydrogen peroxide  (intracellular)
   KEGG R00278

Genes: CLL_A3208, MetaCyc_GJ4H_3196_MONOMER, CLL_A2898

Subsystem: Vitamin B6 metabolism